469618.10 (emmamglass/PATHGENN): genome-scale metabolic model of Fusobacterium varium ATCC 27725
File 469618.10.sbml in the GitHub repository emmamglass/PATHGENN.

The model has 1030 reactions, 1099 metabolites and 996 genes. Metabolites by compartment: cytosol 1051, extracellular 48.
The model file names no subsystems; reactions are grouped by the subsystem or pathway that their identifiers have in BiGG, VMH, KEGG or MetaCyc, so a group may be only a fragment of its pathway.

Subsystems (reactions, genes):
- Reactions with no subsystem: 88, 108
- Purine metabolism: 66, 83
- Pyrimidine metabolism: 63, 48
- Exchange and demand reactions: 49, 0
- Transport: 42, 0
- Porphyrin and chlorophyll metabolism: 39, 50
- Fatty acid biosynthesis: 32, 13
- Glycolysis / Gluconeogenesis: 28, 60
- Amino sugar and nucleotide sugar metabolism: 27, 33
- Glycine, serine and threonine metabolism: 23, 26
- Lipopolysaccharide biosynthesis: 22, 30
- Cysteine and methionine metabolism: 21, 30
- Alanine, aspartate and glutamate metabolism: 20, 26
- Pentose phosphate pathway: 19, 29
- Arginine and proline metabolism: 18, 22
- Glycerophospholipid metabolism: 18, 21
- Nicotinate and nicotinamide metabolism: 18, 18
- Phenylalanine, tyrosine and tryptophan biosynthesis: 16, 24
- One carbon pool by folate: 14, 11
- Fructose and mannose metabolism: 14, 34
- Galactose metabolism: 14, 22
- Starch and sucrose metabolism: 13, 21
- Propanoate metabolism: 12, 27
- Ubiquinone and other terpenoid-quinone biosynthesis: 12, 9
- Pantothenate and CoA biosynthesis: 12, 11
- Folate biosynthesis: 11, 12
- Lysine biosynthesis: 11, 24
- Methane metabolism: 11, 16
- Terpenoid backbone biosynthesis: 11, 11
- Riboflavin metabolism: 10, 14
- Vitamin B6 metabolism: 10, 4
- Phenylalanine metabolism: 9, 28
- Pyruvate metabolism: 9, 18
- Selenocompound metabolism: 9, 30
- Glutathione metabolism: 9, 10
- Drug metabolism - other enzymes: 9, 11
- Pentose and glucuronate interconversions: 8, 10
- Butanoate metabolism: 8, 11
- Glyoxylate and dicarboxylate metabolism: 8, 13
- Histidine metabolism: 7, 11
- Thiamine metabolism: 7, 7
- Biotin metabolism: 7, 10
- Tryptophan metabolism: 7, 9
- Valine, leucine and isoleucine degradation: 7, 3
- Streptomycin biosynthesis: 6, 22
- Nitrogen metabolism: 6, 17
- Aminobenzoate degradation: 6, 9
- Peptidoglycan biosynthesis: 6, 9
- Glycerolipid metabolism: 6, 9
- Lysine degradation: 6, 7
- Steroid hormone biosynthesis: 5, 6
- Sulfur metabolism: 5, 6
- Cyanoamino acid metabolism: 5, 6
- Fatty Acid Degradation: 4, 9
- Styrene degradation: 4, 8
- Benzoate degradation: 4, 5
- Phosphonate and phosphinate metabolism: 4, 6
- D-Glutamine and D-glutamate metabolism: 4, 7
- Primary bile acid biosynthesis: 4, 1
- Inositol phosphate metabolism: 3, 3
- Taurine and hypotaurine metabolism: 3, 8
- Citrate cycle (TCA cycle): 3, 15
- C5-Branched dibasic acid metabolism: 3, 4
- Monoterpenoid biosynthesis: 3, 1
- phytyl diphosphate biosynthesis: 3, 1
- Aminoacyl-tRNA biosynthesis: 2, 3
- Sphingolipid metabolism: 2, 6
- dTDP-3-acetamido-alpha-D-fucose biosynthesis: 2, 2
- Polyketide sugar unit biosynthesis: 2, 2
- Carbon fixation in photosynthetic organisms: 2, 6
- Ascorbate and aldarate metabolism: 2, 7
- Butirosin and neomycin biosynthesis: 2, 6
- molybdenum cofactor biosynthesis: 2, 3
- Biosynthesis of vancomycin group antibiotics: 2, 2
- Carbon fixation pathways in prokaryotes: 2, 2
- Limonene and pinene degradation: 2, 3
- Caprolactam degradation: 2, 3
- Phenylpropanoid biosynthesis: 2, 2
- D-Alanine metabolism: 2, 4
- Chloroalkane and chloroalkene degradation: 2, 6
- Arachidonic acid metabolism: 2, 2
- Synthesis and degradation of ketone bodies: 2, 2
- Naphthalene degradation: 2, 2
- Tyrosine metabolism: 2, 3
- Valine, leucine and isoleucine biosynthesis: 2, 2
- pyoverdine I biosynthesis: 2, 0
- N-Glycan biosynthesis: 1, 2
- citrate lyase activation: 1, 2
- acetyl-CoA fermentation to butanoate II: 1, 2
- Biosynthesis of ansamycins: 1, 3
- Kdo transfer to lipid IVA III (Chlamydia): 1, 4
- glycerol degradation V: 1, 9
- Ether lipid metabolism: 1, 1
- Penicillin and cephalosporin biosynthesis: 1, 2
- Biosynthesis of type II polyketide products: 1, 1
- Biosynthesis of unsaturated fatty acids: 1, 2
- cyanate degradation: 1, 2
- fatty acid beta-oxidation II (peroxisome): 1, 4
- Geraniol degradation: 1, 1
- Chlorocyclohexane and chlorobenzene degradation: 1, 1
- Xylene degradation: 1, 1
- superpathway of (Kdo)2-lipid A biosynthesis: 1, 2
- S-methyl-5'-thioadenosine degradation III: 1, 5
- Fatty acid elongation: 1, 2
- Glycosphingolipid biosynthesis - ganglio series: 1, 1
- trehalose degradation I (low osmolarity): 1, 2
- beta-Alanine metabolism: 1, 1
- Steroid degradation: 1, 1
- ribose phosphorylation: 1, 1
- Lipoic acid metabolism: 1, 1
- iron reduction and absorption: 1, 0
- L-lysine biosynthesis I: 1, 0
- nitrite-dependent anaerobic methane oxidation: 1, 0

Biomass reaction Biomass Reaction: 0.4 Protein biosynthesis + 0.15 RNA transcription + 0.05 DNA replication + 0.05 Lipid + 0.2 Cofactor Pool + 20 H2O + 20 ATP => Biomass + 20 ADP + 20 Phosphate